Streptomycin biosynthesis in Pectobacterium carotovorum
Subsystem of 554.0 (lanl/friendlyNets), a genome-scale metabolic model of Pectobacterium carotovorum. It holds 7 reactions and 9 genes.
The model file names no subsystems; reactions are grouped by the subsystem or pathway that their identifiers have in BiGG, VMH, KEGG or MetaCyc, so a group may be only a fragment of its pathway.

reaction | equation | compartment | EC | gene rule | PMID
rxn01675_c0: dTTP:alpha-D-glucose-1-phosphate thymidylyltransferase | Glucose-1-phosphate + TTP → PPi + dTDPglucose | cytosol | 2.7.7.24 | WP_205946866.1 | -
rxn01997_c0: dTDPglucose 4,6-hydro-lyase | dTDPglucose → H2O + dTDP-4-oxo-6-deoxy-D-glucose | cytosol | 4.2.1.46 | WP_180779377.1 | -
rxn02000_c0: dTDP-4-dehydro-6-deoxy-D-glucose 3,5-epimerase | dTDP-4-oxo-6-deoxy-D-glucose ⇌ dTDP-4-oxo-L-rhamnose | cytosol | 5.1.3.13 | WP_129703742.1 or WP_205946867.1 | -
rxn02003_c0: dTDP-6-deoxy-L-mannose:NADP+ 4-oxidoreductase | dTDP-rhamnose + NADP ⇌ NADPH + H+ + dTDP-4-oxo-L-rhamnose | cytosol | 1.1.1.133 | WP_205946868.1 | -
rxn00883_c0: 1D-myo-Inositol 3-phosphate phosphohydrolase | Inositol 3-phosphate + H2O → Phosphate + L-Inositol | cytosol | 3.1.3.25 | WP_180779501.1 | -
rxn00879_c0: myo-Inositol:NAD+ 2-oxidoreductase | NAD + L-Inositol ⇌ 2-Inosose + NADH + H+ | cytosol | 1.1.1.18 | WP_015839610.1 or WP_181828560.1 | -
rxn00216_c0: ATP:D-glucose 6-phosphotransferase | ATP + D-Glucose → ADP + H+ + D-glucose-6-phosphate | cytosol | 2.7.1.1, 2.7.1.2 | WP_205946886.1 | -

Genes: WP_129703742.1, WP_205946867.1, WP_180779377.1, WP_015839610.1, WP_181828560.1, WP_205946866.1, WP_180779501.1, WP_205946886.1, WP_205946868.1